A KEGG organism pathway
Organism: Burkholderia mallei SAVP1 (Prokaryotes > Bacteria > Betaproteobacteria > Burkholderia)
The steps and any description are KEGG's general ones. This genome's genes are matched to them by orthology.

## Reaction sequence 1
1) D-Fructose 6-phosphate => D-Glucosamine 6-phosphate. L-Glutamine + D-Fructose 6-phosphate <=> L-Glutamate + D-Glucosamine 6-phosphate (R00768, EC 2.6.1.16). Catalysed by glutamine---fructose-6-phosphate transaminase (isomerizing): BMASAVP1_A0140, glmS-1 (BMASAVP1_A1232), glmS-2 (BMASAVP1_A3050).
2) D-Glucosamine 6-phosphate => alpha-D-Glucosamine 1-phosphate. alpha-D-Glucosamine 1-phosphate <=> D-Glucosamine 6-phosphate (R02060, EC 5.4.2.10). Catalysed by phosphoglucosamine mutase: glmM (BMASAVP1_A1290).
3) alpha-D-Glucosamine 1-phosphate => N-Acetyl-alpha-D-glucosamine 1-phosphate. Acetyl-CoA + alpha-D-Glucosamine 1-phosphate <=> CoA + N-Acetyl-alpha-D-glucosamine 1-phosphate (R05332, EC 2.3.1.157). Catalysed by bifunctional UDP-N-acetylglucosamine pyrophosphorylase / glucosamine-1-phosphate N-acetyltransferase: glmU (BMASAVP1_A3051).
4) N-Acetyl-alpha-D-glucosamine 1-phosphate => UDP-N-acetyl-alpha-D-glucosamine. UTP + N-Acetyl-alpha-D-glucosamine 1-phosphate <=> Diphosphate + UDP-N-acetyl-alpha-D-glucosamine (R00416, EC 2.7.7.23). Catalysed by bifunctional UDP-N-acetylglucosamine pyrophosphorylase / glucosamine-1-phosphate N-acetyltransferase: glmU.
5) UDP-N-acetyl-alpha-D-glucosamine => UDP-N-acetyl-3-(1-carboxyvinyl)-D-glucosamine. Phosphoenolpyruvate + UDP-N-acetyl-alpha-D-glucosamine <=> UDP-N-acetyl-3-(1-carboxyvinyl)-D-glucosamine + Orthophosphate (R00660, EC 2.5.1.7). Catalysed by UDP-N-acetylglucosamine 1-carboxyvinyltransferase: BMASAVP1_0207, murA (BMASAVP1_A3237).
6) UDP-N-acetyl-3-(1-carboxyvinyl)-D-glucosamine => UDP-N-acetylmuramate. UDP-N-acetylmuramate + NAD+ <=> UDP-N-acetyl-3-(1-carboxyvinyl)-D-glucosamine + NADH + H+ (R03191, EC 1.3.1.98). Catalysed by UDP-N-acetylmuramate dehydrogenase: murB (BMASAVP1_A0674). Alternatively: UDP-N-acetylmuramate + NADP+ <=> UDP-N-acetyl-3-(1-carboxyvinyl)-D-glucosamine + NADPH + H+ (R03192, EC 1.3.1.98). Catalysed by UDP-N-acetylmuramate dehydrogenase: murB.

## Reaction sequence 2
1) Sedoheptulose 7-phosphate <=> D-glycero-beta-D-manno-Heptose 7-phosphate (R05645, EC 5.3.1.28). Catalysed by D-sedoheptulose 7-phosphate isomerase: BMASAVP1_A0023, gmhA (BMASAVP1_A0533).
2) D-glycero-beta-D-manno-Heptose 7-phosphate => D-glycero-beta-D-manno-Heptose 1,7-bisphosphate. ATP + D-glycero-beta-D-manno-Heptose 7-phosphate <=> ADP + D-glycero-beta-D-manno-Heptose 1,7-bisphosphate (R05646, EC 2.7.1.167). Catalysed by D-glycero-beta-D-manno-heptose-7-phosphate kinase: rfaE (BMASAVP1_A2566).
3) D-glycero-beta-D-manno-Heptose 1,7-bisphosphate => D-glycero-beta-D-manno-Heptose 1-phosphate. D-glycero-beta-D-manno-Heptose 1,7-bisphosphate + H2O <=> D-glycero-beta-D-manno-Heptose 1-phosphate + Orthophosphate (R05647, EC 3.1.3.82). Catalysed by D-glycero-D-manno-heptose 1,7-bisphosphate phosphatase: BMASAVP1_1013, gmhB (BMASAVP1_A0535), BMASAVP1_A2729.
4) D-glycero-beta-D-manno-Heptose 1-phosphate => ADP-D-glycero-beta-D-manno-heptose. ATP + D-glycero-beta-D-manno-Heptose 1-phosphate <=> Diphosphate + ADP-D-glycero-beta-D-manno-heptose (R05644, EC 2.7.7.70). Catalysed by D-glycero-beta-D-manno-heptose 1-phosphate adenylyltransferase: BMASAVP1_A0238.
5) ADP-D-glycero-beta-D-manno-heptose <=> ADP-L-glycero-beta-D-manno-heptose (R05176, EC 5.1.3.20). Catalysed by ADP-L-glycero-D-manno-heptose 6-epimerase: rfaD (BMASAVP1_A2565).

## Reaction sequence 3
1) D-Ribulose 5-phosphate => D-Arabinose 5-phosphate. D-Arabinose 5-phosphate <=> D-Ribulose 5-phosphate (R01530, EC 5.3.1.13). Catalysed by arabinose-5-phosphate isomerase: BMASAVP1_A0071.
2) D-Arabinose 5-phosphate => 3-Deoxy-D-manno-octulosonate 8-phosphate. 3-Deoxy-D-manno-octulosonate 8-phosphate + Orthophosphate <=> Phosphoenolpyruvate + D-Arabinose 5-phosphate + H2O (R03254, EC 2.5.1.55). Catalysed by 2-dehydro-3-deoxyphosphooctonate aldolase (KDO 8-P synthase): kdsA (BMASAVP1_A2194).
3) 3-Deoxy-D-manno-octulosonate 8-phosphate => 3-Deoxy-D-manno-octulosonate. 3-Deoxy-D-manno-octulosonate 8-phosphate + H2O <=> 3-Deoxy-D-manno-octulosonate + Orthophosphate (R03350, EC 3.1.3.45). Catalysed by 3-deoxy-D-manno-octulosonate 8-phosphate phosphatase (KDO 8-P phosphatase): BMASAVP1_A0072.
4) 3-Deoxy-D-manno-octulosonate => CMP-3-deoxy-D-manno-octulosonate. CTP + 3-Deoxy-D-manno-octulosonate <=> Diphosphate + CMP-3-deoxy-D-manno-octulosonate (R03351, EC 2.7.7.38). Catalysed by 3-deoxy-manno-octulosonate cytidylyltransferase (CMP-KDO synthetase): kdsB (BMASAVP1_A0571).

## Reaction sequence 4
1) D-Glucose 1-phosphate => dTDP-glucose. dTTP + D-Glucose 1-phosphate <=> Diphosphate + dTDP-glucose (R02328, EC 2.7.7.24). Catalysed by glucose-1-phosphate thymidylyltransferase: rfbA (BMASAVP1_A0924).
2) dTDP-glucose => dTDP-4-oxo-6-deoxy-D-glucose. dTDP-glucose <=> dTDP-4-oxo-6-deoxy-D-glucose + H2O (R06513, EC 4.2.1.46). Catalysed by dTDP-glucose 4,6-dehydratase: rfbB (BMASAVP1_A0923).
3) dTDP-4-oxo-6-deoxy-D-glucose <=> dTDP-4-dehydro-beta-L-rhamnose (R06514, EC 5.1.3.13). Catalysed by dTDP-4-dehydrorhamnose 3,5-epimerase: rfbC (BMASAVP1_A0925).
4) dTDP-4-dehydro-beta-L-rhamnose => dTDP-L-rhamnose. dTDP-L-rhamnose + NADP+ <=> dTDP-4-dehydro-beta-L-rhamnose + NADPH + H+ (R02777, EC 1.1.1.133). Catalysed by dTDP-4-dehydrorhamnose reductase: rfbD (BMASAVP1_A0926).

## Reaction sequence 5
1) Sedoheptulose 7-phosphate <=> D-glycero-alpha-D-manno-Heptose 7-phosphate (R09769, EC 5.3.1.28). Catalysed by D-sedoheptulose 7-phosphate isomerase: BMASAVP1_A0023, gmhA.
2) D-glycero-alpha-D-manno-Heptose 7-phosphate => D-glycero-alpha-D-manno-Heptose 1,7-bisphosphate. D-glycero-alpha-D-manno-Heptose 7-phosphate + ATP <=> D-glycero-alpha-D-manno-Heptose 1,7-bisphosphate + ADP (R09770, EC 2.7.1.168). Catalysed by D-glycero-alpha-D-manno-heptose-7-phosphate kinase: hddA (BMASAVP1_A0532).
3) D-glycero-alpha-D-manno-Heptose 1,7-bisphosphate => D-glycero-alpha-D-manno-Heptose 1-phosphate. D-glycero-alpha-D-manno-Heptose 1,7-bisphosphate + H2O <=> D-glycero-alpha-D-manno-Heptose 1-phosphate + Orthophosphate (R09771, EC 3.1.3.83). Catalysed by D-glycero-D-manno-heptose 1,7-bisphosphate phosphatase: BMASAVP1_1013, gmhB, BMASAVP1_A2729.
4) D-glycero-alpha-D-manno-Heptose 1-phosphate => GDP-D-glycero-alpha-D-manno-heptose. D-glycero-alpha-D-manno-Heptose 1-phosphate + GTP <=> GDP-D-glycero-alpha-D-manno-heptose + Diphosphate (R09772, EC 2.7.7.71). Catalysed by D-glycero-alpha-D-manno-heptose 1-phosphate guanylyltransferase: hddC (BMASAVP1_A0534).

## Reaction sequence 6
1) 1,6-Anhydro-N-acetyl-beta-muramate => N-Acetylmuramic acid 6-phosphate. ATP + 1,6-Anhydro-N-acetyl-beta-muramate + H2O <=> ADP + N-Acetylmuramic acid 6-phosphate (R12755, EC 2.7.1.170). Catalysed by anhydro-N-acetylmuramic acid kinase: BMASAVP1_A0259.
2) N-Acetylmuramic acid 6-phosphate => N-Acetylmuramate. N-Acetylmuramic acid 6-phosphate + H2O <=> N-Acetylmuramate + Orthophosphate (R11785, EC 3.1.3.105). Catalysed by N-acetyl-D-muramate 6-phosphate phosphatase: gph-1 (BMASAVP1_A2583).
3) N-Acetylmuramate => N-Acetylmuramic acid alpha-1-phosphate. N-Acetylmuramate + ATP <=> N-Acetylmuramic acid alpha-1-phosphate + ADP (R11024, EC 2.7.1.221). Catalysed by N-acetylmuramate 1-kinase: BMASAVP1_A2738.
4) N-Acetylmuramic acid alpha-1-phosphate => UDP-N-acetylmuramate. N-Acetylmuramic acid alpha-1-phosphate + UTP <=> UDP-N-acetylmuramate + Diphosphate (R11025, EC 2.7.7.99). Catalysed by N-acetyl-alpha-D-muramate 1-phosphate uridylyltransferase: BMASAVP1_A2739.

## Reaction sequence 7
1) alpha-D-Glucose => alpha-D-Glucose 6-phosphate. ATP + alpha-D-Glucose <=> ADP + alpha-D-Glucose 6-phosphate (R01786, EC 2.7.1.2). Catalysed by glucokinase: BMASAVP1_A0778.
2) alpha-D-Glucose 6-phosphate => D-Glucose 1-phosphate. D-Glucose 1-phosphate <=> alpha-D-Glucose 6-phosphate (R00959, EC 5.4.2.2). Catalysed by phosphomannomutase / phosphoglucomutase: BMASAVP1_A0716.
3) D-Glucose 1-phosphate => UDP-glucose. UTP + D-Glucose 1-phosphate <=> Diphosphate + UDP-glucose (R00289, EC 2.7.7.9). Catalysed by UTP--glucose-1-phosphate uridylyltransferase: galU-2 (BMASAVP1_1669), galU-1 (BMASAVP1_A1459).

## Reaction sequence 8
1) D-Fructose 6-phosphate <=> D-Mannose 6-phosphate. D-Mannose 6-phosphate <=> D-Fructose 6-phosphate (R00772, EC 5.3.1.8). Catalysed by mannose-1-phosphate guanylyltransferase / mannose-6-phosphate isomerase: BMASAVP1_1452, BMASAVP1_1453, BMASAVP1_A0518, BMASAVP1_A2877.
2) D-Mannose 6-phosphate <=> D-Mannose 1-phosphate (R01818, EC 5.4.2.8). Catalysed by phosphomannomutase / phosphoglucomutase: BMASAVP1_A0716.
3) D-Mannose 1-phosphate => GDP-mannose. GTP + D-Mannose 1-phosphate <=> Diphosphate + GDP-mannose (R00885, EC 2.7.7.13). Catalysed by mannose-1-phosphate guanylyltransferase / mannose-6-phosphate isomerase: BMASAVP1_1452, BMASAVP1_1453, BMASAVP1_A0518, BMASAVP1_A2877.

## Reaction sequence 9
1) GDP-mannose => GDP-4-dehydro-6-deoxy-D-mannose. GDP-mannose <=> GDP-4-dehydro-6-deoxy-D-mannose + H2O (R00888, EC 4.2.1.47). Catalysed by GDPmannose 4,6-dehydratase: gmd (BMASAVP1_1660), BMASAVP1_A0531.
2) GDP-4-dehydro-6-deoxy-D-mannose => GDP-6-deoxy-D-talose. GDP-6-deoxy-D-talose + NAD+ <=> GDP-4-dehydro-6-deoxy-D-mannose + NADH + H+ (R03396, EC 1.1.1.135). Catalysed by GDP-6-deoxy-D-talose 4-dehydrogenase: BMASAVP1_1659. Alternatively: GDP-6-deoxy-D-talose + NADP+ <=> GDP-4-dehydro-6-deoxy-D-mannose + NADPH + H+ (R03398, EC 1.1.1.135). Catalysed by GDP-6-deoxy-D-talose 4-dehydrogenase: BMASAVP1_1659.

## Reaction sequence 10 (genes listed for only part of it)
1) UDP-glucose => UDP-glucuronate. UDP-glucose + H2O + 2 NAD+ <=> UDP-glucuronate + 2 NADH + 2 H+ (R00286, EC 1.1.1.22). Catalysed by UDPglucose 6-dehydrogenase: ugd (BMASAVP1_A2567).
2) UDP-glucuronate => UDP-D-xylose. UDP-glucuronate <=> UDP-D-xylose + CO2 (R01384, EC 4.1.1.35). Catalysed by UDP-glucuronate decarboxylase: BMASAVP1_0999.
3) UDP-D-xylose <=> UDP-L-arabinose. Reaction R01473. No gene is listed for this step.

## Further reactions
CDP-4-dehydro-6-deoxy-D-glucose => CDP-4-dehydro-3,6-dideoxy-D-glucose. CDP-4-dehydro-3,6-dideoxy-D-glucose + NAD+ + H2O <=> CDP-4-dehydro-6-deoxy-D-glucose + NADH + H+ (R03391, EC 1.17.1.1). Catalysed by CDP-4-dehydro-6-deoxyglucose reductase, E3: BMASAVP1_A0947.
CDP-4-dehydro-6-deoxy-D-glucose => CDP-4-dehydro-3,6-dideoxy-D-glucose. CDP-4-dehydro-3,6-dideoxy-D-glucose + NADP+ + H2O <=> CDP-4-dehydro-6-deoxy-D-glucose + NADPH + H+ (R03392, EC 1.17.1.1). Catalysed by CDP-4-dehydro-6-deoxyglucose reductase, E3: BMASAVP1_A0947.
UDP-glucose <=> UDP-alpha-D-galactose (R00291, EC 5.1.3.2). Catalysed by UDP-glucose 4-epimerase: galE (BMASAVP1_A0712).
dTDP-6-deoxy-beta-L-talose <=> dTDP-L-rhamnose (R10279, EC 5.1.3.25). Catalysed by dTDP-L-rhamnose 4-epimerase: BMASAVP1_A0930.
alpha-D-Glucose 6-phosphate <=> D-Fructose 6-phosphate (R13199, EC 5.3.1.9). Catalysed by glucose-6-phosphate isomerase: pgi (BMASAVP1_A1942).
N-Acetyl-D-glucosamine => N-Acetyl-alpha-D-glucosamine 1-phosphate. N-Acetyl-D-glucosamine + ATP <=> N-Acetyl-alpha-D-glucosamine 1-phosphate + ADP (R08968, EC 2.7.1.162, 2.7.1.-). Catalysed by N-acetylmuramate 1-kinase: BMASAVP1_A2738.
D-Fructose => D-Fructose 6-phosphate. ATP + D-Fructose <=> ADP + D-Fructose 6-phosphate (R00760, EC 2.7.1.4). Catalysed by fructokinase: BMASAVP1_A0629, BMASAVP1_A3060.

This pathway is Biosynthesis of nucleotide sugars - Burkholderia mallei SAVP1.
KEGG pathway bmv01250
Class: Pathway map

## Modules complete in this genome
CMP-KDO biosynthesis, ribulose-5P => CMP-KDO (M00063)
ADP-LDmanHep biosynthesis, sedoheptulose-7P => ADP-LDmanHep (M00064)
UDP-Glc biosynthesis, Glc => UDP-Glc (M00549)
dTDP-L-Rha biosynthesis, Glc-1P => dTDP-L-Rha (M00793)
UDP-GlcNAc biosynthesis, prokaryotes, Fru-6P => UDP-GlcNAc (M00909)
UDP-MurNAc biosynthesis, Fru-6P => UDP-MurNAc (M00995)
GDP-DDmanHep biosynthesis, sedoheptulose-7P => GDP-DDmanHep (M01028)
UDP-MurNAc biosynthesis, anhMurNAc => UDP-MurNAc (M00996)
GDP-Man biosynthesis, Fru-6P => GDP-Man (M01000)
GDP-D-Rha biosynthesis, GDP-Man => GDP-D-Rha (M01018)
GDP-6-deoxy-Tal biosynthesis, GDP-Man => GDP-6-deoxy-Tal (M01019)
